A KEGG organism pathway
Organism: Enterobacteriaceae bacterium bta3-1 (Prokaryotes > Bacteria > Enterobacteria > unclassified Enterobacteriaceae)
Projected from a reference pathway through KEGG orthologs, so not all of it need apply to this organism.
Only part of this genome's gene assignments is listed here.

Reaction sequence 1
(1) Pyruvate => (S)-2-Acetolactate. (S)-2-Acetolactate + CO2 <=> 2 Pyruvate (R00226, EC 2.2.1.6). Catalysed by acetolactate synthase I/II/III large subunit: F652_2589, F652_4150; acetolactate synthase I/III small subunit: F652_2588; acetolactate synthase II small subunit: F652_3537.
(2) (S)-2-Acetolactate <=> 3-Hydroxy-3-methyl-2-oxobutanoic acid (R05071, EC 1.1.1.86). Catalysed by ketol-acid reductoisomerase: F652_3542.
(3) 3-Hydroxy-3-methyl-2-oxobutanoic acid => (R)-2,3-Dihydroxy-3-methylbutanoate. (R)-2,3-Dihydroxy-3-methylbutanoate + NADP+ <=> 3-Hydroxy-3-methyl-2-oxobutanoic acid + NADPH + H+ (R04440, EC 1.1.1.86). Catalysed by ketol-acid reductoisomerase: F652_3542.
  Alternative to steps 2-3: (S)-2-Acetolactate => (R)-2,3-Dihydroxy-3-methylbutanoate. (R)-2,3-Dihydroxy-3-methylbutanoate + NADP+ <=> (S)-2-Acetolactate + NADPH + H+ (R04439, EC 1.1.1.86). Catalysed by ketol-acid reductoisomerase: F652_3542.
(4) (R)-2,3-Dihydroxy-3-methylbutanoate => 3-Methyl-2-oxobutanoic acid. (R)-2,3-Dihydroxy-3-methylbutanoate <=> 3-Methyl-2-oxobutanoic acid + H2O (R04441, EC 4.2.1.9). Catalysed by dihydroxy-acid dehydratase: F652_2946.
(5) 3-Methyl-2-oxobutanoic acid <=> L-Valine. L-Valine + 2-Oxoglutarate <=> 3-Methyl-2-oxobutanoic acid + L-Glutamate (R01214, EC 2.6.1.42). Catalysed by branched-chain amino acid aminotransferase: F652_3538.
(6) New starting compound: 2-Oxobutanoate => (S)-2-Aceto-2-hydroxybutanoate. Pyruvate + 2-Oxobutanoate <=> (S)-2-Aceto-2-hydroxybutanoate + CO2 (R08648, EC 2.2.1.6). Catalysed by acetolactate synthase I/II/III large subunit: F652_2589, F652_4150; acetolactate synthase I/III small subunit: F652_2588; acetolactate synthase II small subunit: F652_3537.
(7) (S)-2-Aceto-2-hydroxybutanoate <=> (R)-3-Hydroxy-3-methyl-2-oxopentanoate (R05069, EC 1.1.1.86). Catalysed by ketol-acid reductoisomerase: F652_3542.
(8) (R)-3-Hydroxy-3-methyl-2-oxopentanoate => (R)-2,3-Dihydroxy-3-methylpentanoate. (R)-2,3-Dihydroxy-3-methylpentanoate + NADP+ <=> (R)-3-Hydroxy-3-methyl-2-oxopentanoate + NADPH + H+ (R05068, EC 1.1.1.86). Catalysed by ketol-acid reductoisomerase: F652_3542.
(9) (R)-2,3-Dihydroxy-3-methylpentanoate => (S)-3-Methyl-2-oxopentanoic acid. (R)-2,3-Dihydroxy-3-methylpentanoate <=> (S)-3-Methyl-2-oxopentanoic acid + H2O (R05070, EC 4.2.1.9). Catalysed by dihydroxy-acid dehydratase: F652_2946.
(10) (S)-3-Methyl-2-oxopentanoic acid <=> L-Isoleucine. L-Isoleucine + 2-Oxoglutarate <=> (S)-3-Methyl-2-oxopentanoic acid + L-Glutamate (R02199, EC 2.6.1.42). Catalysed by branched-chain amino acid aminotransferase: F652_3538.

Reaction sequence 2
(1) L-Aspartate => 4-Phospho-L-aspartate. ATP + L-Aspartate <=> ADP + 4-Phospho-L-aspartate (R00480, EC 2.7.2.4). Catalysed by aspartate kinase: F652_3694; bifunctional aspartokinase / homoserine dehydrogenase 1: F652_2689; bifunctional aspartokinase / homoserine dehydrogenase 2: F652_3287.
(2) 4-Phospho-L-aspartate => L-Aspartate 4-semialdehyde. L-Aspartate 4-semialdehyde + Orthophosphate + NADP+ <=> 4-Phospho-L-aspartate + NADPH + H+ (R02291, EC 1.2.1.11). Catalysed by aspartate-semialdehyde dehydrogenase: F652_3126.
(3) L-Aspartate 4-semialdehyde => (2S,4S)-4-Hydroxy-2,3,4,5-tetrahydrodipicolinate. L-Aspartate 4-semialdehyde + Pyruvate <=> (2S,4S)-4-Hydroxy-2,3,4,5-tetrahydrodipicolinate + H2O (R10147, EC 4.3.3.7). Catalysed by 4-hydroxy-tetrahydrodipicolinate synthase: F652_2104.
(4) (2S,4S)-4-Hydroxy-2,3,4,5-tetrahydrodipicolinate => 2,3,4,5-Tetrahydrodipicolinate. 2,3,4,5-Tetrahydrodipicolinate + NAD+ + H2O <=> (2S,4S)-4-Hydroxy-2,3,4,5-tetrahydrodipicolinate + NADH + H+ (R04198, EC 1.17.1.8). Catalysed by 4-hydroxy-tetrahydrodipicolinate reductase: F652_2649. Alternatively: 2,3,4,5-Tetrahydrodipicolinate + NADP+ + H2O <=> (2S,4S)-4-Hydroxy-2,3,4,5-tetrahydrodipicolinate + NADPH + H+ (R04199, EC 1.17.1.8). Catalysed by 4-hydroxy-tetrahydrodipicolinate reductase: F652_2649.
(5) 2,3,4,5-Tetrahydrodipicolinate => N-Succinyl-2-L-amino-6-oxoheptanedioate. Succinyl-CoA + 2,3,4,5-Tetrahydrodipicolinate + H2O <=> CoA + N-Succinyl-2-L-amino-6-oxoheptanedioate (R04365, EC 2.3.1.117). Catalysed by 2,3,4,5-tetrahydropyridine-2,6-dicarboxylate N-succinyltransferase: F652_2483.
(6) N-Succinyl-2-L-amino-6-oxoheptanedioate => N-Succinyl-LL-2,6-diaminoheptanedioate. N-Succinyl-LL-2,6-diaminoheptanedioate + 2-Oxoglutarate <=> N-Succinyl-2-L-amino-6-oxoheptanedioate + L-Glutamate (R04475, EC 2.6.1.17). Catalysed by acetylornithine/N-succinyldiaminopimelate aminotransferase: F652_3067.
(7) N-Succinyl-LL-2,6-diaminoheptanedioate => LL-2,6-Diaminoheptanedioate. N-Succinyl-LL-2,6-diaminoheptanedioate + H2O <=> Succinate + LL-2,6-Diaminoheptanedioate (R02734, EC 3.5.1.18). Catalysed by succinyl-diaminopimelate desuccinylase: F652_2094.
(8) LL-2,6-Diaminoheptanedioate <=> meso-2,6-Diaminoheptanedioate (R02735, EC 5.1.1.7). Catalysed by diaminopimelate epimerase: F652_3572.
(9) meso-2,6-Diaminoheptanedioate => L-Lysine. meso-2,6-Diaminoheptanedioate <=> L-Lysine + CO2 (R00451, EC 4.1.1.20). Catalysed by diaminopimelate decarboxylase: F652_4185.

Reaction sequence 3 (genes listed for only part of it)
(1) L-Aspartate => 4-Phospho-L-aspartate. Reaction R00480 (F652_3694, F652_2689, F652_3287), as in step 1 of reaction sequence 2.
(2) 4-Phospho-L-aspartate => L-Aspartate 4-semialdehyde. Reaction R02291 (F652_3126), as in step 2 of reaction sequence 2.
(3) L-Aspartate 4-semialdehyde => L-Homoserine. L-Homoserine + NAD+ <=> L-Aspartate 4-semialdehyde + NADH + H+ (R01773, EC 1.1.1.3). Catalysed by bifunctional aspartokinase / homoserine dehydrogenase 1: F652_2689; bifunctional aspartokinase / homoserine dehydrogenase 2: F652_3287. Alternatively: L-Homoserine + NADP+ <=> L-Aspartate 4-semialdehyde + NADPH + H+ (R01775, EC 1.1.1.3). Catalysed by bifunctional aspartokinase / homoserine dehydrogenase 1: F652_2689; bifunctional aspartokinase / homoserine dehydrogenase 2: F652_3287.
(4) L-Homoserine => O-Succinyl-L-homoserine. Succinyl-CoA + L-Homoserine <=> CoA + O-Succinyl-L-homoserine (R01777, EC 2.3.1.46). Catalysed by homoserine O-succinyltransferase/O-acetyltransferase: F652_2992.
(5) O-Succinyl-L-homoserine => L-Cystathionine. O-Succinyl-L-homoserine + L-Cysteine <=> L-Cystathionine + Succinate (R03260, EC 2.5.1.48). Catalysed by cystathionine gamma-synthase: F652_3286.
(6) From the product of step 3: L-Homoserine => O-Phospho-L-homoserine. ATP + L-Homoserine <=> ADP + O-Phospho-L-homoserine (R01771, EC 2.7.1.39). Catalysed by homoserine kinase: F652_2688.
(7) O-Phospho-L-homoserine => L-Cystathionine. Reaction R13363.
(8) L-Cystathionine => L-Homocysteine. L-Cystathionine + H2O <=> L-Homocysteine + Ammonia + Pyruvate (R01286, EC 4.4.1.13). Catalysed by cysteine-S-conjugate beta-lyase: F652_1013, F652_81.
(9) L-Homocysteine => L-Methionine. 5-Methyltetrahydrofolate + L-Homocysteine <=> Tetrahydrofolate + L-Methionine (R00946, EC 2.1.1.13). Catalysed by 5-methyltetrahydrofolate--homocysteine methyltransferase: F652_3692. Alternatively: 5-Methyltetrahydropteroyltri-L-glutamate + L-Homocysteine <=> Tetrahydropteroyltri-L-glutamate + L-Methionine (R04405, EC 2.1.1.14). Catalysed by 5-methyltetrahydropteroyltriglutamate--homocysteine methyltransferase: F652_3602.

Reaction sequence 4 (genes listed for only part of it)
(1) 5-Phospho-alpha-D-ribose 1-diphosphate => 1-(5-Phospho-D-ribosyl)-ATP. 1-(5-Phospho-D-ribosyl)-ATP + Diphosphate <=> ATP + 5-Phospho-alpha-D-ribose 1-diphosphate (R01071, EC 2.4.2.17). Catalysed by ATP phosphoribosyltransferase: F652_608.
(2) 1-(5-Phospho-D-ribosyl)-ATP => Phosphoribosyl-AMP. 1-(5-Phospho-D-ribosyl)-ATP + H2O <=> Phosphoribosyl-AMP + Diphosphate (R04035, EC 3.6.1.31). Catalysed by phosphoribosyl-AMP cyclohydrolase / phosphoribosyl-ATP pyrophosphohydrolase: F652_601.
(3) Phosphoribosyl-AMP => 5-(5-Phospho-D-ribosylaminoformimino)-1-(5-phosphoribosyl)-imidazole-4-carboxamide. Phosphoribosyl-AMP + H2O <=> 5-(5-Phospho-D-ribosylaminoformimino)-1-(5-phosphoribosyl)-imidazole-4-carboxamide (R04037, EC 3.5.4.19). Catalysed by phosphoribosyl-AMP cyclohydrolase / phosphoribosyl-ATP pyrophosphohydrolase: F652_601.
(4) 5-(5-Phospho-D-ribosylaminoformimino)-1-(5-phosphoribosyl)-imidazole-4-carboxamide <=> N-(5'-Phospho-D-1'-ribulosylformimino)-5-amino-1-(5''-phospho-D-ribosyl)-4-imidazolecarboxamide (R04640, EC 5.3.1.16). Catalysed by phosphoribosylformimino-5-aminoimidazole carboxamide ribotide isomerase: F652_603.
(5) N-(5'-Phospho-D-1'-ribulosylformimino)-5-amino-1-(5''-phospho-D-ribosyl)-4-imidazolecarboxamide => D-erythro-1-(Imidazol-4-yl)glycerol 3-phosphate. N-(5'-Phospho-D-1'-ribulosylformimino)-5-amino-1-(5''-phospho-D-ribosyl)-4-imidazolecarboxamide + L-Glutamine <=> D-erythro-1-(Imidazol-4-yl)glycerol 3-phosphate + 1-(5'-Phosphoribosyl)-5-amino-4-imidazolecarboxamide + L-Glutamate (R04558, EC 4.3.2.10). Catalysed by imidazole glycerol-phosphate synthase subunit HisF: F652_602; imidazole glycerol-phosphate synthase subunit HisH: F652_604.
(6) D-erythro-1-(Imidazol-4-yl)glycerol 3-phosphate => 3-(Imidazol-4-yl)-2-oxopropyl phosphate. D-erythro-1-(Imidazol-4-yl)glycerol 3-phosphate <=> 3-(Imidazol-4-yl)-2-oxopropyl phosphate + H2O (R03457, EC 4.2.1.19). Catalysed by imidazoleglycerol-phosphate dehydratase / histidinol-phosphatase: F652_605.
(7) 3-(Imidazol-4-yl)-2-oxopropyl phosphate => L-Histidinol phosphate. Reaction R03243.
(8) L-Histidinol phosphate => L-Histidinol. L-Histidinol phosphate + H2O <=> L-Histidinol + Orthophosphate (R03013, EC 3.1.3.15). Catalysed by imidazoleglycerol-phosphate dehydratase / histidinol-phosphatase: F652_605.
(9) L-Histidinol => L-Histidinal. L-Histidinol + NAD+ <=> L-Histidinal + NADH + H+ (R03012, EC 1.1.1.23). Catalysed by histidinol dehydrogenase: F652_607.
(10) L-Histidinal => L-Histidine. L-Histidinal + H2O + NAD+ <=> L-Histidine + NADH + H+ (R01163, EC 1.1.1.23). Catalysed by histidinol dehydrogenase: F652_607.

Reaction sequence 5 (genes listed for only part of it)
(1) Phosphoenolpyruvate + D-Erythrose 4-phosphate => 2-Dehydro-3-deoxy-D-arabino-heptonate 7-phosphate. Phosphoenolpyruvate + D-Erythrose 4-phosphate + H2O <=> 2-Dehydro-3-deoxy-D-arabino-heptonate 7-phosphate + Orthophosphate (R01826, EC 2.5.1.54). Catalysed by 3-deoxy-7-phosphoheptulonate synthase: F652_1218, F652_407, F652_4264.
(2) 2-Dehydro-3-deoxy-D-arabino-heptonate 7-phosphate => 3-Dehydroquinate. 2-Dehydro-3-deoxy-D-arabino-heptonate 7-phosphate <=> 3-Dehydroquinate + Orthophosphate (R03083, EC 4.2.3.4). Catalysed by 3-dehydroquinate synthase: F652_3090.
(3) 3-Dehydroquinate => 3-Dehydroshikimate. 3-Dehydroquinate <=> 3-Dehydroshikimate + H2O (R03084, EC 4.2.1.10). Catalysed by 3-dehydroquinate dehydratase II: F652_2930.
(4) 3-Dehydroshikimate => Shikimate. Reaction R02413.
(5) Shikimate => Shikimate 3-phosphate. ATP + Shikimate <=> ADP + Shikimate 3-phosphate (R02412, EC 2.7.1.71). Catalysed by shikimate kinase: F652_3091.
(6) Shikimate 3-phosphate => 5-O-(1-Carboxyvinyl)-3-phosphoshikimate. Phosphoenolpyruvate + Shikimate 3-phosphate <=> Orthophosphate + 5-O-(1-Carboxyvinyl)-3-phosphoshikimate (R03460, EC 2.5.1.19). Catalysed by 3-phosphoshikimate 1-carboxyvinyltransferase: F652_696.
(7) 5-O-(1-Carboxyvinyl)-3-phosphoshikimate => Chorismate. 5-O-(1-Carboxyvinyl)-3-phosphoshikimate <=> Chorismate + Orthophosphate (R01714, EC 4.2.3.5). Catalysed by chorismate synthase: F652_1987.

Reaction sequence 6
(1) Chorismate => Anthranilate. Chorismate + Ammonia <=> Anthranilate + Pyruvate + H2O (R00985, EC 4.1.3.27). Catalysed by anthranilate synthase component I: F652_1483; anthranilate synthase component II: F652_1484. Alternatively: Chorismate + L-Glutamine <=> Anthranilate + Pyruvate + L-Glutamate (R00986, EC 4.1.3.27). Catalysed by anthranilate synthase component I: F652_1483; anthranilate synthase component II: F652_1484.
(2) Anthranilate => N-(5-Phospho-D-ribosyl)anthranilate. N-(5-Phospho-D-ribosyl)anthranilate + Diphosphate <=> Anthranilate + 5-Phospho-alpha-D-ribose 1-diphosphate (R01073, EC 2.4.2.18). Catalysed by anthranilate phosphoribosyltransferase: F652_1485.
(3) N-(5-Phospho-D-ribosyl)anthranilate <=> 1-(2-Carboxyphenylamino)-1-deoxy-D-ribulose 5-phosphate (R03509, EC 5.3.1.24). Catalysed by indole-3-glycerol phosphate synthase / phosphoribosylanthranilate isomerase: F652_1486.
(4) 1-(2-Carboxyphenylamino)-1-deoxy-D-ribulose 5-phosphate => Indoleglycerol phosphate. 1-(2-Carboxyphenylamino)-1-deoxy-D-ribulose 5-phosphate <=> Indoleglycerol phosphate + CO2 + H2O (R03508, EC 4.1.1.48). Catalysed by indole-3-glycerol phosphate synthase / phosphoribosylanthranilate isomerase: F652_1486.
(5) Indoleglycerol phosphate => L-Tryptophan. L-Serine + Indoleglycerol phosphate <=> L-Tryptophan + D-Glyceraldehyde 3-phosphate + H2O (R02722, EC 4.2.1.20). Catalysed by tryptophan synthase alpha chain: F652_1488; tryptophan synthase beta chain: F652_1487.

Reaction sequence 7
(1) L-Glutamate => N-Acetyl-L-glutamate. Acetyl-CoA + L-Glutamate <=> CoA + N-Acetyl-L-glutamate (R00259, EC 2.3.1.1). Catalysed by amino-acid N-acetyltransferase: F652_2501.
(2) N-Acetyl-L-glutamate => N-Acetyl-L-glutamate 5-phosphate. ATP + N-Acetyl-L-glutamate <=> ADP + N-Acetyl-L-glutamate 5-phosphate (R02649, EC 2.7.2.8). Catalysed by acetylglutamate kinase: F652_3521.
(3) N-Acetyl-L-glutamate 5-phosphate => N-Acetyl-L-glutamate 5-semialdehyde. N-Acetyl-L-glutamate 5-semialdehyde + Orthophosphate + NADP+ <=> N-Acetyl-L-glutamate 5-phosphate + NADPH + H+ (R03443, EC 1.2.1.38). Catalysed by N-acetyl-gamma-glutamyl-phosphate reductase: F652_3520.
(4) N-Acetyl-L-glutamate 5-semialdehyde => N-Acetylornithine. N-Acetylornithine + 2-Oxoglutarate <=> N-Acetyl-L-glutamate 5-semialdehyde + L-Glutamate (R02283, EC 2.6.1.11). Catalysed by acetylornithine/N-succinyldiaminopimelate aminotransferase: F652_3067.
(5) N-Acetylornithine => L-Ornithine. N-Acetylornithine + H2O <=> Acetate + L-Ornithine (R00669, EC 3.5.1.16). Catalysed by acetylornithine deacetylase: F652_3519.

Reaction sequence 8 (genes listed for only part of it)
(1) Glycerone phosphate <=> D-Glyceraldehyde 3-phosphate. D-Glyceraldehyde 3-phosphate <=> Glycerone phosphate (R01015, EC 5.3.1.1). Catalysed by triosephosphate isomerase (TIM): F652_3499.
(2) D-Glyceraldehyde 3-phosphate <=> 3-Phospho-D-glyceroyl phosphate. D-Glyceraldehyde 3-phosphate + Orthophosphate + NAD+ <=> 3-Phospho-D-glyceroyl phosphate + NADH + H+ (R01061, EC 1.2.1.12). Catalysed by glyceraldehyde 3-phosphate dehydrogenase (phosphorylating): F652_1576.
(3) 3-Phospho-D-glyceroyl phosphate <=> 3-Phospho-D-glycerate. ATP + 3-Phospho-D-glycerate <=> ADP + 3-Phospho-D-glyceroyl phosphate (R01512, EC 2.7.2.3). Catalysed by phosphoglycerate kinase: F652_4128.
(4) 3-Phospho-D-glycerate <=> 2-Phospho-D-glycerate. 2-Phospho-D-glycerate <=> 3-Phospho-D-glycerate (R01518, EC 5.4.2.11, 5.4.2.12). Catalysed by 2,3-bisphosphoglycerate-dependent phosphoglycerate mutase: F652_409; 2,3-bisphosphoglycerate-independent phosphoglycerate mutase: F652_3485; 2,3-bisphosphoglycerate-dependent phosphoglycerate mutase: F652_2706.
(5) 2-Phospho-D-glycerate <=> Phosphoenolpyruvate. 2-Phospho-D-glycerate <=> Phosphoenolpyruvate + H2O (R00658, EC 4.2.1.11). Catalysed by enolase 1/2/3: F652_232.
(6) Phosphoenolpyruvate => Pyruvate. Reaction R00200.

Reaction sequence 9
(1) 3-Phospho-D-glycerate <=> 3-Phosphonooxypyruvate. 3-Phospho-D-glycerate + NAD+ <=> 3-Phosphonooxypyruvate + NADH + H+ (R01513, EC 1.1.1.95). Catalysed by D-3-phosphoglycerate dehydrogenase / 2-oxoglutarate reductase: F652_4137.
(2) 3-Phosphonooxypyruvate <=> O-Phospho-L-serine. O-Phospho-L-serine + 2-Oxoglutarate <=> 3-Phosphonooxypyruvate + L-Glutamate (R04173, EC 2.6.1.52). Catalysed by phosphoserine aminotransferase: F652_695.
(3) O-Phospho-L-serine => L-Serine. O-Phospho-L-serine + H2O <=> L-Serine + Orthophosphate (R00582, EC 3.1.3.3). Catalysed by phosphoserine phosphatase: F652_2718.

Reaction sequence 10
(1) Chorismate <=> Prephenate (R01715, EC 5.4.99.5). Catalysed by chorismate mutase / prephenate dehydratase: F652_4266; chorismate mutase / prephenate dehydrogenase: F652_4265.
(2) Prephenate => Phenylpyruvate. Prephenate <=> Phenylpyruvate + H2O + CO2 (R01373, EC 4.2.1.51). Catalysed by chorismate mutase / prephenate dehydratase: F652_4266.
(3) Phenylpyruvate => L-Phenylalanine. L-Phenylalanine + 2-Oxoglutarate <=> Phenylpyruvate + L-Glutamate (R00694, EC 2.6.1.1, 2.6.1.57). Catalysed by aspartate aminotransferase: F652_723; aromatic-amino-acid transaminase: F652_2985.

Reaction sequence 11
(1) Chorismate => Prephenate. Reaction R01715 (F652_4266, F652_4265), as in step 1 of reaction sequence 10.
(2) Prephenate => 3-(4-Hydroxyphenyl)pyruvate. Prephenate + NAD+ <=> 3-(4-Hydroxyphenyl)pyruvate + CO2 + NADH + H+ (R01728, EC 1.3.1.12). Catalysed by chorismate mutase / prephenate dehydrogenase: F652_4265.
(3) 3-(4-Hydroxyphenyl)pyruvate => L-Tyrosine. L-Tyrosine + 2-Oxoglutarate <=> 3-(4-Hydroxyphenyl)pyruvate + L-Glutamate (R00734, EC 2.6.1.1, 2.6.1.57). Catalysed by aspartate aminotransferase: F652_723; aromatic-amino-acid transaminase: F652_2985.

Reaction sequence 12
(1) Oxaloacetate + Acetyl-CoA => Citrate. Citrate + CoA <=> Acetyl-CoA + H2O + Oxaloacetate (R00351, EC 2.3.3.1). Catalysed by citrate synthase: F652_382.
(2) Citrate => Isocitrate. Citrate <=> cis-Aconitate + H2O (R01325, EC 4.2.1.3). Catalysed by aconitate hydratase: F652_1156; aconitate hydratase 2 / 2-methylisocitrate dehydratase: F652_2546. Then: Isocitrate <=> cis-Aconitate + H2O (R01900, EC 4.2.1.3). Catalysed by aconitate hydratase: F652_1156; aconitate hydratase 2 / 2-methylisocitrate dehydratase: F652_2546. Alternatively: Citrate <=> Isocitrate (R01324, EC 4.2.1.3). Catalysed by aconitate hydratase: F652_1156; aconitate hydratase 2 / 2-methylisocitrate dehydratase: F652_2546.
(3) Isocitrate => 2-Oxoglutarate. Isocitrate + NADP+ <=> Oxalosuccinate + NADPH + H+ (R01899, EC 1.1.1.42). Catalysed by isocitrate dehydrogenase: F652_1099. Then: Oxalosuccinate <=> 2-Oxoglutarate + CO2 (R00268, EC 1.1.1.42). Catalysed by isocitrate dehydrogenase: F652_1099. Alternatively: Isocitrate + NADP+ <=> 2-Oxoglutarate + CO2 + NADPH + H+ (R00267, EC 1.1.1.42). Catalysed by isocitrate dehydrogenase: F652_1099.

Reaction sequence 13 (genes listed for only part of it)
(1) D-Fructose 6-phosphate + D-Glyceraldehyde 3-phosphate <=> D-Erythrose 4-phosphate + D-Xylulose 5-phosphate. Reaction R01067.
(2) D-Erythrose 4-phosphate + D-Fructose 6-phosphate <=> Sedoheptulose 7-phosphate + D-Glyceraldehyde 3-phosphate. Sedoheptulose 7-phosphate + D-Glyceraldehyde 3-phosphate <=> D-Erythrose 4-phosphate + D-Fructose 6-phosphate (R08575, EC 2.2.1.2). Catalysed by transaldolase: F652_2683.
(3) Sedoheptulose 7-phosphate + D-Glyceraldehyde 3-phosphate <=> D-Ribose 5-phosphate + D-Xylulose 5-phosphate. Reaction R01641.
(4) D-Xylulose 5-phosphate <=> D-Ribulose 5-phosphate. D-Ribulose 5-phosphate <=> D-Xylulose 5-phosphate (R01529, EC 5.1.3.1). Catalysed by ribulose-phosphate 3-epimerase: F652_3086.
(5) D-Ribulose 5-phosphate <=> D-Ribose 5-phosphate. D-Ribose 5-phosphate <=> D-Ribulose 5-phosphate (R01056, EC 5.3.1.6). Catalysed by ribose 5-phosphate isomerase A: F652_4135.

Reaction sequence 14
(1) L-Glutamate => L-Glutamyl 5-phosphate. ATP + L-Glutamate <=> ADP + L-Glutamyl 5-phosphate (R00239, EC 2.7.2.11). Catalysed by glutamate 5-kinase: F652_2415.
(2) L-Glutamyl 5-phosphate => L-Glutamate 5-semialdehyde. L-Glutamate 5-semialdehyde + Orthophosphate + NADP+ <=> L-Glutamyl 5-phosphate + NADPH + H+ (R03313, EC 1.2.1.41). Catalysed by glutamate-5-semialdehyde dehydrogenase: F652_2414.
(3) L-Glutamate 5-semialdehyde => (S)-1-Pyrroline-5-carboxylate. L-Glutamate 5-semialdehyde <=> (S)-1-Pyrroline-5-carboxylate + H2O (R03314). Non-enzymatic.
(4) (S)-1-Pyrroline-5-carboxylate => L-Proline. L-Proline + NADP+ <=> (S)-1-Pyrroline-5-carboxylate + NADPH + H+ (R01251, EC 1.5.1.2). Catalysed by pyrroline-5-carboxylate reductase: F652_3184.

Reaction sequence 15
(1) Carbamoyl phosphate + L-Ornithine => L-Citrulline. Carbamoyl phosphate + L-Ornithine <=> Orthophosphate + L-Citrulline (R01398, EC 2.1.3.3). Catalysed by ornithine carbamoyltransferase: F652_2883.
(2) L-Citrulline + L-Aspartate => N-(L-Arginino)succinate. ATP + L-Citrulline + L-Aspartate <=> AMP + Diphosphate + N-(L-Arginino)succinate (R01954, EC 6.3.4.5). Catalysed by argininosuccinate synthase: F652_3522.
(3) N-(L-Arginino)succinate => L-Arginine + Fumarate. N-(L-Arginino)succinate <=> Fumarate + L-Arginine (R01086, EC 4.3.2.1). Catalysed by argininosuccinate lyase: F652_3523.

Reaction sequence 16 (genes listed for only part of it)
(1) Pyruvate => (R)-2-Methylmalate. Reaction R07399.
(2) (R)-2-Methylmalate => 2-Methylmaleate. (R)-2-Methylmalate <=> 2-Methylmaleate + H2O (R03896, EC 4.2.1.35). Catalysed by 3-isopropylmalate/(R)-2-methylmalate dehydratase large subunit: F652_2594; 3-isopropylmalate/(R)-2-methylmalate dehydratase small subunit: F652_2595.
(3) 2-Methylmaleate => D-erythro-3-Methylmalate. 2-Methylmaleate + H2O <=> D-erythro-3-Methylmalate (R03898, EC 4.2.1.35). Catalysed by 3-isopropylmalate/(R)-2-methylmalate dehydratase large subunit: F652_2594; 3-isopropylmalate/(R)-2-methylmalate dehydratase small subunit: F652_2595.
(4) D-erythro-3-Methylmalate => 2-Oxobutanoate. 2-Oxobutanoate + CO2 + NADH + H+ <=> D-erythro-3-Methylmalate + NAD+ (R00994, EC 1.1.1.85). Catalysed by 3-isopropylmalate dehydrogenase: F652_2593.

Reaction sequence 17 (genes listed for only part of it)
(1) L-Methionine => S-Adenosyl-L-methionine. Orthophosphate + Diphosphate + S-Adenosyl-L-methionine <=> ATP + L-Methionine + H2O (R00177, EC 2.5.1.6). Catalysed by S-adenosylmethionine synthetase: F652_4102.
(2) S-Adenosyl-L-methionine => S-Adenosyl-L-homocysteine. Reaction R10404.
(3) S-Adenosyl-L-homocysteine => S-Ribosyl-L-homocysteine. S-Adenosyl-L-homocysteine + H2O <=> S-Ribosyl-L-homocysteine + Adenine (R00194, EC 3.2.2.9). Catalysed by adenosylhomocysteine nucleosidase: F652_102.
(4) S-Ribosyl-L-homocysteine => L-Homocysteine. S-Ribosyl-L-homocysteine <=> (S)-4,5-Dihydroxypentane-2,3-dione + L-Homocysteine (R01291, EC 4.4.1.21). Catalysed by S-ribosylhomocysteine lyase: luxS (F652_4251).
(5) L-Homocysteine => L-Cystathionine. Reaction R10305.
(6) L-Cystathionine => L-Cysteine. Reaction R01001.

Reaction sequence 18 (genes listed for only part of it)
(1) D-Ribulose 5-phosphate + Formaldehyde <=> D-arabino-Hex-3-ulose 6-phosphate. Reaction R05338.
(2) D-arabino-Hex-3-ulose 6-phosphate <=> D-Fructose 6-phosphate. Reaction R05339.
(3) D-Fructose 6-phosphate <=> D-Fructose 1,6-bisphosphate. ATP + D-Fructose 6-phosphate <=> ADP + D-Fructose 1,6-bisphosphate (R00756, EC 2.7.1.11). Catalysed by 6-phosphofructokinase 1: F652_3497; 6-phosphofructokinase 2: F652_1394.
(4) D-Fructose 1,6-bisphosphate <=> D-Glyceraldehyde 3-phosphate. D-Fructose 1,6-bisphosphate <=> Glycerone phosphate + D-Glyceraldehyde 3-phosphate (R01068, EC 4.1.2.13). Catalysed by fructose-bisphosphate aldolase, class II: F652_4129; fructose-bisphosphate aldolase, class I: F652_1539.

Further reactions
  N-Acetyl-L-citrulline => L-Citrulline. N-Acetyl-L-citrulline + H2O <=> Acetate + L-Citrulline (R09107, EC 3.5.1.16). Catalysed by acetylornithine deacetylase: F652_3519.
  L-Threonine => 2-Oxobutanoate. L-Threonine <=> 2-Oxobutanoate + Ammonia (R00996, EC 4.3.1.19). Catalysed by threonine dehydratase: F652_3540.
  O-Phospho-L-homoserine => L-Threonine. O-Phospho-L-homoserine + H2O <=> L-Threonine + Orthophosphate (R01466, EC 4.2.3.1). Catalysed by threonine synthase: F652_2687.
  Prephenate => L-Arogenate. Oxaloacetate + L-Arogenate <=> L-Aspartate + Prephenate (R01731, EC 2.6.1.57). Catalysed by aromatic-amino-acid transaminase: F652_2985.
  L-Arogenate => L-Phenylalanine. L-Arogenate <=> L-Phenylalanine + H2O + CO2 (R00691, EC 4.2.1.51). Catalysed by chorismate mutase / prephenate dehydratase: F652_4266.
  L-Serine => O-Acetyl-L-serine. L-Serine + Acetyl-CoA <=> O-Acetyl-L-serine + CoA (R00586, EC 2.3.1.30). Catalysed by serine O-acetyltransferase: F652_3491.
  D-Ribose 5-phosphate => 5-Phospho-alpha-D-ribose 1-diphosphate. ATP + D-Ribose 5-phosphate <=> AMP + 5-Phospho-alpha-D-ribose 1-diphosphate (R01049, EC 2.7.6.1). Catalysed by ribose-phosphate pyrophosphokinase: F652_982.
  L-Aspartate 4-semialdehyde => L-2,4-Diaminobutanoate. L-Glutamate + L-Aspartate 4-semialdehyde <=> 2-Oxoglutarate + L-2,4-Diaminobutanoate (R06977, EC 2.6.1.76). Catalysed by diaminobutyrate-2-oxoglutarate transaminase: F652_4121.
  3-Methyl-2-oxobutanoic acid => alpha-Isopropylmalate. alpha-Isopropylmalate + CoA <=> Acetyl-CoA + 3-Methyl-2-oxobutanoic acid + H2O (R01213, EC 2.3.3.13). Catalysed by 2-isopropylmalate synthase: F652_2592.
  alpha-Isopropylmalate => (2R,3S)-3-Isopropylmalate. (2R,3S)-3-Isopropylmalate <=> alpha-Isopropylmalate (R10170, EC 4.2.1.33). Catalysed by 3-isopropylmalate/(R)-2-methylmalate dehydratase large subunit: F652_2594; 3-isopropylmalate/(R)-2-methylmalate dehydratase small subunit: F652_2595.
  (2R,3S)-3-Isopropylmalate => 4-Methyl-2-oxopentanoate. (2R,3S)-3-Isopropylmalate + NAD+ <=> 4-Methyl-2-oxopentanoate + CO2 + NADH + H+ (R10052, EC 1.1.1.85). Catalysed by 3-isopropylmalate dehydrogenase: F652_2593.
  L-Aspartate <=> Oxaloacetate. L-Aspartate + 2-Oxoglutarate <=> Oxaloacetate + L-Glutamate (R00355, EC 2.6.1.1). Catalysed by aspartate aminotransferase: F652_723.
  L-Aspartate => L-Asparagine. ATP + L-Aspartate + Ammonia <=> AMP + Diphosphate + L-Asparagine (R00483, EC 6.3.1.1). Catalysed by aspartate--ammonia ligase: F652_3373.
  L-Aspartate => L-Asparagine. ATP + L-Aspartate + L-Glutamine + H2O <=> AMP + Diphosphate + L-Asparagine + L-Glutamate (R00578, EC 6.3.5.4). Catalysed by asparagine synthase (glutamine-hydrolysing): F652_345.
  L-Glutamate => L-Glutamine. ATP + L-Glutamate + Ammonia <=> ADP + Orthophosphate + L-Glutamine (R00253, EC 6.3.1.2). Catalysed by glutamine synthetase: F652_3223.
  L-Glutamine => L-Glutamate. 2 L-Glutamate + NADP+ <=> L-Glutamine + 2-Oxoglutarate + NADPH + H+ (R00114, EC 1.4.1.13). Catalysed by glutamate synthase (NADPH) large chain: F652_2731; glutamate synthase (NADPH) small chain: F652_2732.
  L-Threonine <=> Glycine. L-Threonine <=> Glycine + Acetaldehyde (R00751, EC 4.1.2.48). Catalysed by threonine aldolase: F652_659.
  Glycine <=> L-Serine. 5,10-Methylenetetrahydrofolate + Glycine + H2O <=> Tetrahydrofolate + L-Serine (R00945, EC 2.1.2.1). Catalysed by glycine hydroxymethyltransferase: F652_52.
  L-Serine => Pyruvate. L-Serine <=> Pyruvate + Ammonia (R00220, EC 4.3.1.17, 4.3.1.19). Catalysed by L-serine dehydratase: F652_1417; threonine dehydratase: F652_3540.
  2-Oxoglutarate <=> L-Glutamate. L-Alanine + 2-Oxoglutarate <=> Pyruvate + L-Glutamate (R00258, EC 2.6.1.2). Catalysed by alanine-synthesizing transaminase: F652_1922.
  (S)-1-Pyrroline-5-carboxylate => L-Proline. L-Proline + NAD+ <=> (S)-1-Pyrroline-5-carboxylate + NADH + H+ (R01248, EC 1.5.1.2). Catalysed by pyrroline-5-carboxylate reductase: F652_3184.
  O-Acetyl-L-serine => S-Sulfo-L-cysteine. O-Acetyl-L-serine + Thiosulfate <=> S-Sulfo-L-cysteine + Acetate (R03132, EC 2.5.1.144). Catalysed by S-sulfo-L-cysteine synthase (O-acetyl-L-serine-dependent): F652_483.
  L-Histidinol => L-Histidine. L-Histidinol + 2 NAD+ + H2O <=> L-Histidine + 2 NADH + 2 H+ (R01158, EC 1.1.1.23). Catalysed by histidinol dehydrogenase: F652_607.
  L-Leucine <=> 4-Methyl-2-oxopentanoate. L-Leucine + 2-Oxoglutarate <=> 4-Methyl-2-oxopentanoate + L-Glutamate (R01090, EC 2.6.1.42). Catalysed by branched-chain amino acid aminotransferase: F652_3538.

This pathway is Biosynthesis of amino acids - Enterobacteriaceae bacterium bta3-1.
KEGG pathway ebb01230
Class: Pathway map

This map presents a modular architecture of the biosynthesis pathways of twenty amino acids, which may be viewed as consisting of the core part and its extensions. The core part is the KEGG module for conversion of three-carbon compounds from glyceraldehyde-3P to pyruvate, together with the pathways around serine and glycine. This KEGG module is the most conserved one in the KEGG MODULE database and is found in almost all the completely sequenced genomes. The extensions are the pathways containing the reaction modules RM001, RM033, RM032, and RM002 for biosynthesis of branched-chain amino acids (left) and basic amino acids (bottom), and the pathways for biosynthesis of histidine and aromatic amino acids (top right). It is interesting to note that the so-called essential amino acids that cannot be synthesized in human and other organisms generally appear in these extensions. Furthermore, the bottom extension of basic amino acids appears to be most divergent containing multiple pathways for lysine biosynthesis and multiple gene sets for arginine biosynthesis.

Modules complete in this genome
  Valine/isoleucine biosynthesis, pyruvate => valine / 2-oxobutanoate => isoleucine (M00019)
  Serine biosynthesis, glycerate-3P => serine (M00020)
  Cysteine biosynthesis, serine => cysteine (M00021)
  Shikimate pathway, phosphoenolpyruvate + erythrose-4P => chorismate (M00022)
  Tryptophan biosynthesis, chorismate => tryptophan (M00023)
  Phenylalanine biosynthesis, chorismate => phenylpyruvate => phenylalanine (M00024)
  Tyrosine biosynthesis, chorismate => HPP => tyrosine (M00025)
  Histidine biosynthesis, PRPP => histidine (M00026)
  Ornithine biosynthesis, glutamate => ornithine (M00028)
  Citrate cycle, first carbon oxidation, oxaloacetate => 2-oxoglutarate (M00010)
  Glycolysis, core module involving three-carbon compounds (M00002)
  PRPP biosynthesis, ribose-5P => PRPP (M00005)
  Pentose phosphate pathway, non-oxidative phase, fructose-6P => ribose-5P (M00007)
  Proline biosynthesis, glutamate => proline (M00015)
  Lysine biosynthesis, succinyl-DAP pathway, aspartate => lysine (M00016)
  Methionine biosynthesis, aspartate => homoserine => methionine (M00017)
  Threonine biosynthesis, aspartate => homoserine => threonine (M00018)
  Isoleucine biosynthesis, threonine => 2-oxobutanoate => isoleucine (M00570)
  Leucine biosynthesis, 2-oxoisovalerate => 2-oxoisocaproate (M00432)
  Arginine biosynthesis, ornithine => arginine (M00844)
